Chloroalkane and chloroalkene degradation in Lachnospiraceae bacterium CIM:MAG 844 / Firmicutes bacterium CAG:95 (metagenomic species pangenome msp_0060)
Subsystem of Gut microbiome atlas model msp_0060, a genome-scale metabolic model of Lachnospiraceae bacterium CIM:MAG 844 / Firmicutes bacterium CAG:95 (metagenomic species pangenome msp_0060). It holds 6 reactions.
The model file names no subsystems; reactions are grouped by the subsystem or pathway that their identifiers have in BiGG, VMH, KEGG or MetaCyc, so a group may be only a fragment of its pathway.

reaction | equation | compartment | EC | gene rule | PMID
Chloroacetaldehyde:NAD+ oxidoreductase | H2O + NAD + 2-Chloroethanal → NADH + 2 H+ + Chloroacetic acid | cytosol | 1.2.1.3 | - | -
rxn06926 | H2O + ATP + H+ + Ethyne + Reducedferredoxin ⇌ ADP + Phosphate + Ethylene + Oxidizedferredoxin | cytosol | 1.18.6.1 | - | -
trans-3-Chloro-2-propene-1-ol:NAD+ oxidoreductase | NAD + trans-3-Chloro-2-propene-1-ol ⇌ NADH + H+ + 3-Chloroallyl aldehyde | cytosol | 1.1.1.1 | - | -
rxn03552 | H2O + 3-Chloroallyl aldehyde → 3 H+ + trans-3-Chloroacrylic acid | cytosol | 1.2.1.3 | - | -
cis-3-Chloro-2-propene-1-ol:NAD+ oxidoreductase | NAD + cis-3-Chloro-2-propene-1-ol ⇌ NADH + H+ + cis-3-Chloroallyl aldehyde | cytosol | 1.1.1.1 | - | -
rxn06890 | H2O + cis-3-Chloroallyl aldehyde → 3 H+ + cis-3-Chloroacrylic acid | cytosol | 1.2.1.3 | - | -